# Folate biosynthesis - Clostridium felsineum DSM 7320
KEGG pathway crw00790
Organism: Clostridium felsineum DSM 7320 (Prokaryotes > Bacteria > Clostridia > Clostridium)
Genes are placed on KEGG's reference pathway by orthology. The organism may not use every step.
Class: Metabolism > Metabolism of cofactors and vitamins

Tetrahydrofolate biosynthesis, GTP => THF (module M00126, partly present)
1) GTP => Formamidopyrimidine nucleoside triphosphate. GTP + H2O <=> Formamidopyrimidine nucleoside triphosphate (R00428, EC 3.5.4.16). Catalysed by GTP cyclohydrolase IA: folE (CROST_000390).
2) Formamidopyrimidine nucleoside triphosphate => 2,5-Diaminopyrimidine nucleoside triphosphate. Formamidopyrimidine nucleoside triphosphate + H2O <=> 2,5-Diaminopyrimidine nucleoside triphosphate + Formate (R05046, EC 3.5.4.16). Catalysed by GTP cyclohydrolase IA: folE.
3) 2,5-Diaminopyrimidine nucleoside triphosphate <=> 2,5-Diamino-6-(5'-triphosphoryl-3',4'-trihydroxy-2'-oxopentyl)-amino-4-oxopyrimidine (R05048, EC 3.5.4.16). Catalysed by GTP cyclohydrolase IA: folE.
4) 2,5-Diamino-6-(5'-triphosphoryl-3',4'-trihydroxy-2'-oxopentyl)-amino-4-oxopyrimidine => 7,8-Dihydroneopterin 3'-triphosphate. 7,8-Dihydroneopterin 3'-triphosphate + H2O <=> 2,5-Diamino-6-(5'-triphosphoryl-3',4'-trihydroxy-2'-oxopentyl)-amino-4-oxopyrimidine (R04639, EC 3.5.4.16). Catalysed by GTP cyclohydrolase IA: folE.
5) 7,8-Dihydroneopterin 3'-triphosphate => Dihydroneopterin phosphate. Reaction R04638. No gene is listed for this step.
6) Dihydroneopterin phosphate => 7,8-Dihydroneopterin. Reaction R04621. No gene is listed for this step.
7) 7,8-Dihydroneopterin => 6-(Hydroxymethyl)-7,8-dihydropterin. 7,8-Dihydroneopterin <=> Glycolaldehyde + 6-(Hydroxymethyl)-7,8-dihydropterin (R03504, EC 4.1.2.25). Catalysed by dihydroneopterin aldolase / 2-amino-4-hydroxy-6-hydroxymethyldihydropteridine diphosphokinase: sulD (CROST_037870).
8) 6-(Hydroxymethyl)-7,8-dihydropterin => 6-Hydroxymethyl-7,8-dihydropterin diphosphate. ATP + 6-(Hydroxymethyl)-7,8-dihydropterin <=> AMP + 6-Hydroxymethyl-7,8-dihydropterin diphosphate (R03503, EC 2.7.6.3). Catalysed by dihydroneopterin aldolase / 2-amino-4-hydroxy-6-hydroxymethyldihydropteridine diphosphokinase: sulD.
9) From the product of step 7: 6-(Hydroxymethyl)-7,8-dihydropterin => Dihydropteroate. 6-(Hydroxymethyl)-7,8-dihydropterin + 4-Aminobenzoate <=> Dihydropteroate + H2O (R03066, EC 2.5.1.15). Catalysed by dihydropteroate synthase: folP (CROST_037860).
10) From the product of step 8: 6-Hydroxymethyl-7,8-dihydropterin diphosphate => Dihydropteroate. 6-Hydroxymethyl-7,8-dihydropterin diphosphate + 4-Aminobenzoate <=> Diphosphate + Dihydropteroate (R03067, EC 2.5.1.15). Catalysed by dihydropteroate synthase: folP.
11) Dihydropteroate => Dihydrofolate. ATP + Dihydropteroate + L-Glutamate <=> ADP + Orthophosphate + Dihydrofolate (R02237, EC 6.3.2.12, 6.3.2.17). Catalysed by dihydrofolate synthase / folylpolyglutamate synthase: fpgS (CROST_030400).
12) Dihydrofolate <=> Tetrahydrofolate. Tetrahydrofolate + NAD+ <=> Dihydrofolate + NADH + H+ (R00936, EC 1.5.1.3). Catalysed by dihydrofolate reductase: CROST_009450. Alternatively: Tetrahydrofolate + NADP+ <=> Dihydrofolate + NADPH + H+ (R00939, EC 1.5.1.3). Catalysed by dihydrofolate reductase: CROST_009450.

PreQ1 biosynthesis, GTP => 7-Aminomethyl-7-deazaguanine (module M00988, partly present)
1) GTP => Formamidopyrimidine nucleoside triphosphate. Reaction R00428 (folE), as in step 1 of module M00126.
2) Formamidopyrimidine nucleoside triphosphate => 2,5-Diaminopyrimidine nucleoside triphosphate. Reaction R05046 (folE), as in step 2 of module M00126.
3) 2,5-Diaminopyrimidine nucleoside triphosphate => 2,5-Diamino-6-(5'-triphosphoryl-3',4'-trihydroxy-2'-oxopentyl)-amino-4-oxopyrimidine. Reaction R05048 (folE), as in step 3 of module M00126.
4) 2,5-Diamino-6-(5'-triphosphoryl-3',4'-trihydroxy-2'-oxopentyl)-amino-4-oxopyrimidine => 7,8-Dihydroneopterin 3'-triphosphate. Reaction R04639 (folE), as in step 4 of module M00126.
5) 7,8-Dihydroneopterin 3'-triphosphate => 6-Carboxy-5,6,7,8-tetrahydropterin. 7,8-Dihydroneopterin 3'-triphosphate + H2O <=> 6-Carboxy-5,6,7,8-tetrahydropterin + Acetaldehyde + Triphosphate (R09959, EC 4.1.2.50). Catalysed by 6-pyruvoyltetrahydropterin/6-carboxytetrahydropterin synthase: CROST_000370.
6) 6-Carboxy-5,6,7,8-tetrahydropterin => 7-Carboxy-7-carbaguanine. 6-Carboxy-5,6,7,8-tetrahydropterin <=> 7-Carboxy-7-carbaguanine + Ammonia (R10002, EC 4.3.99.3). Catalysed by 7-carboxy-7-deazaguanine synthase: queE (CROST_000380).
7) 7-Carboxy-7-carbaguanine => 7-Cyano-7-carbaguanine. 2 ATP + Ammonia + 7-Carboxy-7-carbaguanine <=> 2 AMP + 2 Diphosphate + 7-Cyano-7-carbaguanine (R09978, EC 6.3.4.20). Catalysed by 7-cyano-7-deazaguanine synthase: queC (CROST_000400).
8) 7-Cyano-7-carbaguanine => 7-Aminomethyl-7-carbaguanine. Reaction R07605. No gene is listed for this step.

Molybdenum cofactor biosynthesis, GTP => molybdenum cofactor (module M00880, partly present)
1) GTP => (8S)-3',8-Cyclo-7,8-dihydroguanosine 5'-triphosphate. GTP + S-Adenosyl-L-methionine + Reduced acceptor <=> (8S)-3',8-Cyclo-7,8-dihydroguanosine 5'-triphosphate + 5'-Deoxyadenosine + L-Methionine + Acceptor (R09394, EC 4.1.99.22). Catalysed by GTP 3',8-cyclase: moaA_1 (CROST_001130).
2) (8S)-3',8-Cyclo-7,8-dihydroguanosine 5'-triphosphate => Precursor Z. (8S)-3',8-Cyclo-7,8-dihydroguanosine 5'-triphosphate + H2O <=> Precursor Z + Diphosphate (R11372, EC 4.6.1.17). Catalysed by cyclic pyranopterin monophosphate synthase: moaC (CROST_001140).
3) Precursor Z => Molybdopterin. Reaction R09395. No gene is listed for this step.
4) Molybdopterin => Adenylated molybdopterin. ATP + Molybdopterin <=> Diphosphate + Adenylated molybdopterin (R09726, EC 2.7.7.75). Catalysed by molybdopterin adenylyltransferase: mog (CROST_001030).
5) Adenylated molybdopterin => Molybdoenzyme molybdenum cofactor. Adenylated molybdopterin + Molybdate <=> Molybdoenzyme molybdenum cofactor + AMP + H2O (R09735, EC 2.10.1.1). Catalysed by molybdopterin molybdotransferase: moeA (CROST_001060).

Further reactions
- GTP => 2,5-Diamino-6-(5-phospho-D-ribosylamino)pyrimidin-4(3H)-one. GTP + 4 H2O <=> Formate + 2,5-Diamino-6-(5-phospho-D-ribosylamino)pyrimidin-4(3H)-one + 2 Orthophosphate (R00425, EC 3.5.4.25). Catalysed by 3,4-dihydroxy 2-butanone 4-phosphate synthase / GTP cyclohydrolase II: ribBA (CROST_010700).
- 7,8-Dihydroneopterin 3'-triphosphate => 6-Pyruvoyltetrahydropterin. 7,8-Dihydroneopterin 3'-triphosphate <=> 6-Pyruvoyltetrahydropterin + Triphosphate (R04286, EC 4.2.3.12). Catalysed by 6-pyruvoyltetrahydropterin/6-carboxytetrahydropterin synthase: CROST_000370.
- 4-(beta-D-Ribofuranosyl)aniline 5'-phosphate + 6-Hydroxymethyl-7,8-dihydropterin diphosphate => N-[(7,8-Dihydropterin-6-yl)methyl]-4-(beta-D-ribofuranosyl)aniline 5'-phosphate. 6-Hydroxymethyl-7,8-dihydropterin diphosphate + 4-(beta-D-Ribofuranosyl)aniline 5'-phosphate <=> N-[(7,8-Dihydropterin-6-yl)methyl]-4-(beta-D-ribofuranosyl)aniline 5'-phosphate + Diphosphate (R10339, EC 2.5.1.105). Catalysed by 7,8-dihydropterin-6-yl-methyl-4-(beta-D-ribofuranosyl)aminobenzene 5'-phosphate synthase: CROST_032350.
- Dihydrofolate <=> Folate. Dihydrofolate + NAD+ <=> Folate + NADH + H+ (R02235, EC 1.5.1.3). Catalysed by dihydrofolate reductase: CROST_009450.
- Folate => Tetrahydrofolate. Tetrahydrofolate + 2 NAD+ <=> Folate + 2 NADH + 2 H+ (R00937, EC 1.5.1.3). Catalysed by dihydrofolate reductase: CROST_009450.
- Tetrahydrofolate <=> THF-L-glutamate. ATP + Tetrahydrofolate + L-Glutamate <=> ADP + Orthophosphate + THF-L-glutamate (R00942, EC 6.3.2.17). Catalysed by dihydrofolate synthase / folylpolyglutamate synthase: fpgS.
- Folate => Tetrahydrofolate. Tetrahydrofolate + 2 NADP+ <=> Folate + 2 NADPH + 2 H+ (R00940, EC 1.5.1.3). Catalysed by dihydrofolate reductase: CROST_009450.
- Dihydrofolate <=> Folate. Dihydrofolate + NADP+ <=> Folate + NADPH + H+ (R02236, EC 1.5.1.3). Catalysed by dihydrofolate reductase: CROST_009450.
- 7,8-Dihydrobiopterin => Tetrahydrobiopterin. Tetrahydrobiopterin + NADP+ <=> 7,8-Dihydrobiopterin + NADPH + H+ (R11765, EC 1.5.1.3). Catalysed by dihydrofolate reductase: CROST_009450.
- THF-polyglutamate <=> THF-polyglutamate. ATP + THF-polyglutamate(n) + L-Glutamate <=> ADP + Orthophosphate + THF-polyglutamate(n+1) (R04241, EC 6.3.2.17). Catalysed by dihydrofolate synthase / folylpolyglutamate synthase: fpgS.
